A KEGG organism pathway
Organism: Jeotgalibaca sp. MA1X17-3 (Prokaryotes > Bacteria > Bacilli > Jeotgalibaca)
Derived from the reference map by orthology, which does not show that the pathway is active here.

## Reaction sequence 1 (genes listed for only part of it)
Step 1: Malonyl-[acyl-carrier protein] => Malonyl-[acp] methyl ester. Reaction R09543. No gene is listed for this step.
Step 2: Malonyl-[acp] methyl ester => 3-Ketoglutaryl-[acp] methyl ester. Malonyl-[acp] methyl ester + Malonyl-[acyl-carrier protein] <=> 3-Ketoglutaryl-[acp] methyl ester + CO2 + Acyl-carrier protein (R10115, EC 2.3.1.179). Catalysed by 3-oxoacyl-[acyl-carrier-protein] synthase II: fabF (LZ578_06570).
Step 3: 3-Ketoglutaryl-[acp] methyl ester => 3-Hydroxyglutaryl-[acp] methyl ester. 3-Ketoglutaryl-[acp] methyl ester + NADPH + H+ <=> 3-Hydroxyglutaryl-[acp] methyl ester + NADP+ (R10116, EC 1.1.1.100). Catalysed by 3-oxoacyl-[acyl-carrier protein] reductase: fabG (LZ578_06565), LZ578_07575.
Step 4: 3-Hydroxyglutaryl-[acp] methyl ester => Enoylglutaryl-[acp] methyl ester. 3-Hydroxyglutaryl-[acp] methyl ester <=> Enoylglutaryl-[acp] methyl ester + H2O (R10117, EC 4.2.1.59). Catalysed by 3-hydroxyacyl-[acyl-carrier-protein] dehydratase: fabZ (LZ578_06580).
Step 5: Enoylglutaryl-[acp] methyl ester => Glutaryl-[acp] methyl ester. Reaction R10118. No gene is listed for this step.
Step 6: Glutaryl-[acp] methyl ester => 3-Ketopimeloyl-[acp] methyl ester. Glutaryl-[acp] methyl ester + Malonyl-[acyl-carrier protein] <=> 3-Ketopimeloyl-[acp] methyl ester + CO2 + Acyl-carrier protein (R10119, EC 2.3.1.179). Catalysed by 3-oxoacyl-[acyl-carrier-protein] synthase II: fabF.
Step 7: 3-Ketopimeloyl-[acp] methyl ester => 3-Hydroxypimeloyl-[acp] methyl ester. 3-Ketopimeloyl-[acp] methyl ester + NADPH + H+ <=> 3-Hydroxypimeloyl-[acp] methyl ester + NADP+ (R10120, EC 1.1.1.100). Catalysed by 3-oxoacyl-[acyl-carrier protein] reductase: fabG, LZ578_07575.
Step 8: 3-Hydroxypimeloyl-[acp] methyl ester => Enoylpimeloyl-[acp] methyl ester. 3-Hydroxypimeloyl-[acp] methyl ester <=> Enoylpimeloyl-[acp] methyl ester + H2O (R10121, EC 4.2.1.59). Catalysed by 3-hydroxyacyl-[acyl-carrier-protein] dehydratase: fabZ.
Step 9: Enoylpimeloyl-[acp] methyl ester => Pimeloyl-[acyl-carrier protein] methyl ester. Reaction R10122. No gene is listed for this step.
Step 10: Pimeloyl-[acyl-carrier protein] methyl ester => Pimeloyl-[acyl-carrier protein]. Reaction R09725. No gene is listed for this step.

The pathway described above: Biotin metabolism - Jeotgalibaca sp. MA1X17-3
KEGG pathway jem00780
Class: Metabolism > Metabolism of cofactors and vitamins

Biotin (vitamin H or vitamin B7) is the essential cofactor of biotin-dependent carboxylases, such as pyruvate carboxylase and acetyl-CoA carboxylase. Mammals cannot synthesize biotin, while in bacteria, fungi, and plants it is synthesized from pimelate thioester through different pathways. In E. coli and many organisms, pimelate thioester is derived from malonyl-ACP. The pathway starts with the methylation to malonyl-ACP methyl ester, followed by the fatty acid chain elongation cycle to form pimeloyl-ACP methyl ester, which is then demethylated to form pimeloyl-ACP. Pimeloyl-ACP is converted to biotin through the final four steps in the biotin bicyclic ring assembly, which are conserved among biotin-producing organisms. In B. subtilis, biotin is derived from pimeloyl-ACP formed by oxidative cleavage of long-chain acyl-ACPs. Some bacteria synthesize biotin from pimeloyl-CoA derived from pimelate. Biotin is covalently attached to biotin-dependent carboxylase by biotin protein ligase, also known as holocarboxylase synthase in mammals, to form an active holocarboxylase. After degradation of the biotinylated carboxylase into biocytin, it is further degraded by biotinidase to release free biotin, which is recycled in holocarboxylase synthesis. Biotin is catabolized by beta-oxidation of the valeric acid side chain or oxidation of sulfur in the heterocyclic ring.
